One subsystem of Bifidobacterium adolescentis ATCC 15703 (Lishijiagg/GEM_for_AI_training), a genome-scale metabolic model of Bifidobacterium adolescentis ATCC 15703: 9 reactions and 10 genes.
The model file names no subsystems; reactions are grouped by the subsystem or pathway that their identifiers have in BiGG, VMH, KEGG or MetaCyc, so a group may be only a fragment of its pathway.

1. Phosphoenolpyruvate carboxylase, reversible
   H+ + Oxaloacetate + phosphate ⇌ CO2 + H2O + Phosphoenolpyruvate  (cytosol)
   Genes: 367928.17.peg.19 or 367928.17.peg.14

2. Acetate kinase, EC 2.7.2.1, 2.7.2.15
   Acetate + ATP-energy ⇌ Acetyl phosphate + ADP  (cytosol)
   Genes: 367928.17.peg.737

3. Phosphotransacetylase, EC 2.3.1.8
   Acetyl-CoA + phosphate ⇌ Acetyl phosphate + CoA  (cytosol)
   Genes: 367928.17.peg.736

4. Alcohol dehydrogenase (ethanol), EC 1.1.1.1, 1.1.1.71
   Ethanol + NAD+ ⇌ Acetaldehyde + H+ + NADH  (cytosol)
   Genes: 367928.17.peg.346

5. Acetaldehyde dehydrogenase (acetylating), EC 1.2.1.10
   Acetaldehyde + CoA + NAD+ ⇌ Acetyl-CoA + H+ + NADH  (cytosol)
   Genes: 367928.17.peg.346

6. Acetyl-CoA carbon-dioxide ligase ADP-forming
   Acetyl-CoA + Carboxybiotin-carboxyl-carrier protein → Holocarboxylase (biotin covalent bound to Lys residue of apoC) + Malonyl-CoA  (cytosol)
   Genes: 367928.17.peg.277 and 367928.17.peg.277

7. 2-Oxogluterate synthase
   CO2 + NADH + Succinyl-CoA → 2-Oxoglutarate + CoA + NAD+  (cytosol)
   Genes: 367928.6.peg.1024

8. L-Lactate dehydrogenase, irreversible
   2 Ferricytochrome c + L-lactate → 2 Ferrocytochrome C + 2 H+ + Pyruvate  (cytosol)
   Genes: 367928.17.peg.1204

9. Pyruvate formate lyase, EC 2.3.1.54
   CoA + Pyruvate → Acetyl-CoA + Formate  (cytosol)
   Genes: 367928.17.peg.1076 or 367928.17.peg.1075

Subsystem: Pyruvate metabolism